Cardiolipin Biosynthesis CL(12:0/15:1(9Z)/22:1(11Z)/23:1(9Z)) (SMP0006351, PW007149)

Organism: Saccharomyces cerevisiae
Category: Metabolic

Description
The biosynthesis of cardiolipin (CL) begins in the endoplasmic reticulum. Glycerone phosphate interacts with an NADPH resulting in the release of NADP and glycerol 3-phosphate. Glycerol 3-phosphate reacts with glycerol-3-phosphate O-acyltransferase resulting in the release of 1-acyl-sn-glycerol 3-phosphate (lysophosphatidic acid or LysoPA). The resulting compound reacts with an acyl-CoA via lysophosphatidate acyltransferase, resulting in the release of a phosphatidic acid (PA or 1,2-diacyl-sn-glycerol 3-phosphate). Phosphatidic acid is transported to the mitochondrial outer membrane. Once in, it gets transported into the mitochondrial inner membrane. The phosphatidic acid reacts with cytidine triphosphate through a phosphatidate cytidyltransferase resulting in the release of a CDP-diacylglycerol (CDP-DG). The resulting compound reacts with a glycerol 3-phosphate through a CDP-diacylglycerol-glycerol-3-phosphate 3-phosphatidyltransferase resulting in the release of cytidine monophosphate and phosphatidylglycerophosphate (PGP). PGP reacts with phosphatidylglycerophosphatase GEP4 resulting in the release of phosphatidylglycerol (PG). PG reacts with a CDP-DG through a cardiolipin synthase resulting in the release of CL and cytidine monophosphate. Cardiolipin remodelling begins with the removal of an acyl chain to form 1-monolysocardiolipin (1-MLCL) via the lipase Cld1p. This is followed by the enzyme Taz1p transferring an acyl chain from a phospholipid (e.g. phosphatidylcholine) to reform cardiolipin.

Reactions and transport
1. Hydrogen Ion + Glycerone phosphate + NADPH => NADP + Glycerol 3-phosphate
2. (2E)-Hexadecenoyl-CoA + Glycerol 3-phosphate => Coenzyme A + 1-palmitoylglycerol 3-phosphate; catalyst: Glycerol-3-phosphate O-acyltransferase (GPT2, SCT1)
3. Palmityl-CoA + 1-palmitoylglycerol 3-phosphate => Coenzyme A + PA(12:0/15:1(9Z)); catalyst: oleoyl-CoA: lysophosphatidate acyltransferase (LOA1, ALE1, TGL4, SLC1, TGL5)
4. Transport: PA(12:0/15:1(9Z)) [Mitochondrial Outer Membrane] => PA(12:0/15:1(9Z)) [Inner Membrane]; transporter: Ups1/Mdm35p heterodimer (UPS1, MDM35)
5. Transport: PA(12:0/15:1(9Z)) [Endoplasmic Reticulum] => PA(12:0/15:1(9Z)) [Mitochondrial Outer Membrane]; transporter: ERMES COMPLEX (MMM1, MDM12, MDM10, MDM34)
6. Cytidine triphosphate + Hydrogen Ion + PA(12:0/15:1(9Z)) => CDP-DG(12:0/15:1(9Z)) + Pyrophosphate; catalyst: Phosphatidate cytidylyltransferase (CDS1, TAM41); EC 2.7.7.41
7. CDP-DG(12:0/15:1(9Z)) + Glycerol 3-phosphate => Cytidine monophosphate + PGP(16:0/16:0) + Hydrogen Ion; catalyst: CDP-diacylglycerol--glycerol-3-phosphate 3-phosphatidyltransferase (PGS1); EC 2.7.8.5
8. Water + PGP(16:0/16:0) => PG(16:0/16:0) + Phosphate; catalyst: Phosphatidylglycerophosphatase GEP4, mitochondrial (GEP4); EC 3.1.3.27
9. PG(16:0/16:0) + CDP-DG(16:0/16:0) => Cytidine monophosphate + CL(12:0/15:1(9Z)/22:1(11Z)/23:1(9Z)) + Hydrogen Ion; catalyst: Cardiolipin synthase (CMP-forming) (CRD1); EC 2.7.8.41
10. CL(12:0/15:1(9Z)/22:1(11Z)/23:1(9Z)) => CL(12:0/15:1(9Z)/22:1(11Z)/23:1(9Z)) (the change is not specified)
11. CL(12:0/15:1(9Z)/22:1(11Z)/23:1(9Z)) => 1-MLCL(0:0/16:0/16:0/16:0); catalyst: lipase Cldp1 (CENPK1137D_3078)
12. 1-MLCL(0:0/16:0/16:0/16:0) => 2-MLCL(16:0/16:0/16:0/0:0)
13. 2-MLCL(16:0/16:0/16:0/0:0) => 2-MLCL(16:0/16:0/16:0/0:0) (the change is not specified)
14. 2-MLCL(16:0/16:0/16:0/0:0) => CL(12:0/15:1(9Z)/22:1(11Z)/23:1(9Z)); catalyst: transacylase Taz1p (CENPK1137D_1833)

Proteins
Glycerol-3-phosphate O-acyltransferase 2 (GPT2, P36148); Glycerol-3-phosphate O-acyltransferase 1 (SCT1, P32784); acyl-CoA:lyso-phospholipid acyltransferase (ALE1, Q08548); Probable 1-acyl-sn-glycerol-3-phosphate acyltransferase (SLC1, P33333); Lipase 4 (TGL4, P36165); Lysophosphatidic acid:oleoyl-CoA acyltransferase 1 (LOA1, Q06508); Lipase 5 (TGL5, Q12043); CDP-diacylglycerol--glycerol-3-phosphate 3-phosphatidyltransferase (PGS1, P25578); Phosphatidate cytidylyltransferase, mitochondrial (TAM41, P53230); Phosphatidylglycerophosphatase GEP4, mitochondrial (GEP4, P38812); Protein UPS1, mitochondrial (UPS1, Q05776); Mitochondrial distribution and morphology protein 34 (MDM34, P53083); Phosphatidate cytidylyltransferase (CDS1, P38221); Mitochondrial distribution and morphology protein 35 (MDM35, O60200); Maintenance of mitochondrial morphology protein 1 (MMM1, P41800); Mitochondrial distribution and morphology protein 10 (MDM10, P18409); Mitochondrial distribution and morphology protein 12 (MDM12, Q92328); Cardiolipin synthase (CMP-forming) (CRD1, Q07560); lipase Cldp1 (CENPK1137D_3078, N1P9W4); transacylase Taz1p (CENPK1137D_1833, N1NWI7)

Metabolites
(2E)-Hexadecenoyl-CoA; 1-MLCL(0:0/16:0/16:0/16:0); 1-palmitoylglycerol 3-phosphate; 2-MLCL(16:0/16:0/16:0/0:0); CDP-DG(12:0/15:1(9Z)); CDP-DG(16:0/16:0); CL(12:0/15:1(9Z)/22:1(11Z)/23:1(9Z)); Coenzyme A; Cytidine monophosphate; Cytidine triphosphate; Glycerol 3-phosphate; Glycerone phosphate; Hydrogen Ion; NADP; NADPH; PA(12:0/15:1(9Z)); PG(16:0/16:0); PGP(16:0/16:0); Palmityl-CoA; Phosphate; Pyrophosphate; Water